Phosphatidylethanolamine N-methyltransferase (PEMT, UniProt Q7YRH6) (part 3 of 7)

Organism: Bos taurus

Reactions catalysed
S-Adenosylmethionine + PE-NMe2(18:0/18:3(6Z,9Z,12Z)) => S-Adenosylhomocysteine + PC(18:0/18:3(6Z,9Z,12Z))
S-Adenosylmethionine + PE(18:0/18:3(9Z,12Z,15Z)) => S-Adenosylhomocysteine + PE-NMe(18:0/18:3(9Z,12Z,15Z))
PE-NMe(18:0/18:3(9Z,12Z,15Z)) + S-Adenosylmethionine => PE-NMe2(18:0/18:3(9Z,12Z,15Z)) + S-Adenosylhomocysteine
S-Adenosylmethionine + PE-NMe2(18:0/18:3(9Z,12Z,15Z)) => S-Adenosylhomocysteine + PC(18:0/18:3(9Z,12Z,15Z))
S-Adenosylmethionine + PE(18:0/18:4(6Z,9Z,12Z,15Z)) => S-Adenosylhomocysteine + PE-NMe(18:0/18:4(6Z,9Z,12Z,15Z))
PE-NMe(18:0/18:4(6Z,9Z,12Z,15Z)) + S-Adenosylmethionine => PE-NMe2(18:0/18:4(6Z,9Z,12Z,15Z)) + S-Adenosylhomocysteine
S-Adenosylmethionine + PE-NMe2(18:0/18:4(6Z,9Z,12Z,15Z)) => S-Adenosylhomocysteine + PC(18:0/18:4(6Z,9Z,12Z,15Z))
S-Adenosylmethionine + PE(18:0/20:0) => S-Adenosylhomocysteine + PE-NMe(18:0/20:0)
PE-NMe(18:0/20:0) + S-Adenosylmethionine => PE-NMe2(18:0/20:0) + S-Adenosylhomocysteine
S-Adenosylmethionine + PE-NMe2(18:0/20:0) => S-Adenosylhomocysteine + PC(18:0/20:0)
S-Adenosylmethionine + PE(18:0/20:1(11Z)) => S-Adenosylhomocysteine + PE-NMe(18:0/20:1(11Z))
PE-NMe(18:0/20:1(11Z)) + S-Adenosylmethionine => PE-NMe2(18:0/20:1(11Z)) + S-Adenosylhomocysteine
S-Adenosylmethionine + PE-NMe2(18:0/20:1(11Z)) => S-Adenosylhomocysteine + PC(18:0/20:1(11Z))
S-Adenosylmethionine + PE(18:0/20:2(11Z,14Z)) => S-Adenosylhomocysteine + PE-NMe(18:0/20:2(11Z,14Z))
PE-NMe(18:0/20:2(11Z,14Z)) + S-Adenosylmethionine => PE-NMe2(18:0/20:2(11Z,14Z)) + S-Adenosylhomocysteine
S-Adenosylmethionine + PE-NMe2(18:0/20:2(11Z,14Z)) => S-Adenosylhomocysteine + PC(18:0/20:2(11Z,14Z))
S-Adenosylmethionine + PE(18:0/20:3(5Z,8Z,11Z)) => S-Adenosylhomocysteine + PE-NMe(18:0/20:3(5Z,8Z,11Z))
PE-NMe(18:0/20:3(5Z,8Z,11Z)) + S-Adenosylmethionine => PE-NMe2(18:0/20:3(5Z,8Z,11Z)) + S-Adenosylhomocysteine
S-Adenosylmethionine + PE-NMe2(18:0/20:3(5Z,8Z,11Z)) => S-Adenosylhomocysteine + PC(18:0/20:3(5Z,8Z,11Z))
S-Adenosylmethionine + PE(18:0/20:3(8Z,11Z,14Z)) => S-Adenosylhomocysteine + PE-NMe(18:0/20:3(8Z,11Z,14Z))
PE-NMe(18:0/20:3(8Z,11Z,14Z)) + S-Adenosylmethionine => PE-NMe2(18:0/20:3(8Z,11Z,14Z)) + S-Adenosylhomocysteine
S-Adenosylmethionine + PE-NMe2(18:0/20:3(8Z,11Z,14Z)) => S-Adenosylhomocysteine + PC(18:0/20:3(8Z,11Z,14Z))
S-Adenosylmethionine + PE(18:0/20:4(5Z,8Z,11Z,14Z)) => S-Adenosylhomocysteine + PE-NMe(18:0/20:4(5Z,8Z,11Z,14Z))
PE-NMe(18:0/20:4(5Z,8Z,11Z,14Z)) + S-Adenosylmethionine => PE-NMe2(18:0/20:4(5Z,8Z,11Z,14Z)) + S-Adenosylhomocysteine
S-Adenosylmethionine + PE-NMe2(18:0/20:4(5Z,8Z,11Z,14Z)) => S-Adenosylhomocysteine + PC(18:0/20:4(5Z,8Z,11Z,14Z))
S-Adenosylmethionine + PE(18:0/20:4(8Z,11Z,14Z,17Z)) => S-Adenosylhomocysteine + PE-NMe(18:0/20:4(8Z,11Z,14Z,17Z))
PE-NMe(18:0/20:4(8Z,11Z,14Z,17Z)) + S-Adenosylmethionine => PE-NMe2(18:0/20:4(8Z,11Z,14Z,17Z)) + S-Adenosylhomocysteine
S-Adenosylmethionine + PE-NMe2(18:0/20:4(8Z,11Z,14Z,17Z)) => S-Adenosylhomocysteine + PC(18:0/20:4(8Z,11Z,14Z,17Z))
S-Adenosylmethionine + PE(18:0/20:5(5Z,8Z,11Z,14Z,17Z)) => S-Adenosylhomocysteine + PE-NMe(18:0/20:5(5Z,8Z,11Z,14Z,17Z))
PE-NMe(18:0/20:5(5Z,8Z,11Z,14Z,17Z)) + S-Adenosylmethionine => PE-NMe2(18:0/20:5(5Z,8Z,11Z,14Z,17Z)) + S-Adenosylhomocysteine
S-Adenosylmethionine + PE-NMe2(18:0/20:5(5Z,8Z,11Z,14Z,17Z)) => S-Adenosylhomocysteine + PC(18:0/20:5(5Z,8Z,11Z,14Z,17Z))
S-Adenosylmethionine + PE(18:0/22:0) => S-Adenosylhomocysteine + PE-NMe(18:0/22:0)
PE-NMe(18:0/22:0) + S-Adenosylmethionine => PE-NMe2(18:0/22:0) + S-Adenosylhomocysteine
S-Adenosylmethionine + PE-NMe2(18:0/22:0) => S-Adenosylhomocysteine + PC(18:0/22:0)
S-Adenosylmethionine + PE(18:0/22:1(13Z)) => S-Adenosylhomocysteine + PE-NMe(18:0/22:1(13Z))
PE-NMe(18:0/22:1(13Z)) + S-Adenosylmethionine => PE-NMe2(18:0/22:1(13Z)) + S-Adenosylhomocysteine
S-Adenosylmethionine + PE-NMe2(18:0/22:1(13Z)) => S-Adenosylhomocysteine + PC(18:0/22:1(13Z))
S-Adenosylmethionine + PE(18:0/22:2(13Z,16Z)) => S-Adenosylhomocysteine + PE-NMe(18:0/22:2(13Z,16Z))
PE-NMe(18:0/22:2(13Z,16Z)) + S-Adenosylmethionine => PE-NMe2(18:0/22:2(13Z,16Z)) + S-Adenosylhomocysteine
S-Adenosylmethionine + PE-NMe2(18:0/22:2(13Z,16Z)) => S-Adenosylhomocysteine + PC(18:0/22:2(13Z,16Z))
S-Adenosylmethionine + PE(18:0/22:4(7Z,10Z,13Z,16Z)) => S-Adenosylhomocysteine + PE-NMe(18:0/22:4(7Z,10Z,13Z,16Z))
PE-NMe(18:0/22:4(7Z,10Z,13Z,16Z)) + S-Adenosylmethionine => PE-NMe2(18:0/22:4(7Z,10Z,13Z,16Z)) + S-Adenosylhomocysteine
S-Adenosylmethionine + PE-NMe2(18:0/22:4(7Z,10Z,13Z,16Z)) => S-Adenosylhomocysteine + PC(18:0/22:4(7Z,10Z,13Z,16Z))
S-Adenosylmethionine + PE(18:0/22:5(4Z,7Z,10Z,13Z,16Z)) => S-Adenosylhomocysteine + PE-NMe(18:0/22:5(4Z,7Z,10Z,13Z,16Z))
PE-NMe(18:0/22:5(4Z,7Z,10Z,13Z,16Z)) + S-Adenosylmethionine => PE-NMe2(18:0/22:5(4Z,7Z,10Z,13Z,16Z)) + S-Adenosylhomocysteine
S-Adenosylmethionine + PE-NMe2(18:0/22:5(4Z,7Z,10Z,13Z,16Z)) => S-Adenosylhomocysteine + PC(18:0/22:5(4Z,7Z,10Z,13Z,16Z))
S-Adenosylmethionine + PE(18:0/22:5(7Z,10Z,13Z,16Z,19Z)) => S-Adenosylhomocysteine + PE-NMe(18:0/22:5(7Z,10Z,13Z,16Z,19Z))
PE-NMe(18:0/22:5(7Z,10Z,13Z,16Z,19Z)) + S-Adenosylmethionine => PE-NMe2(18:0/22:5(7Z,10Z,13Z,16Z,19Z)) + S-Adenosylhomocysteine
S-Adenosylmethionine + PE-NMe2(18:0/22:5(7Z,10Z,13Z,16Z,19Z)) => S-Adenosylhomocysteine + PC(18:0/22:5(7Z,10Z,13Z,16Z,19Z))
S-Adenosylmethionine + PE(18:0/22:6(4Z,7Z,10Z,13Z,16Z,19Z)) => S-Adenosylhomocysteine + PE-NMe(18:0/22:6(4Z,7Z,10Z,13Z,16Z,19Z))
PE-NMe(18:0/22:6(4Z,7Z,10Z,13Z,16Z,19Z)) + S-Adenosylmethionine => PE-NMe2(18:0/22:6(4Z,7Z,10Z,13Z,16Z,19Z)) + S-Adenosylhomocysteine
S-Adenosylmethionine + PE-NMe2(18:0/22:6(4Z,7Z,10Z,13Z,16Z,19Z)) => S-Adenosylhomocysteine + PC(18:0/22:6(4Z,7Z,10Z,13Z,16Z,19Z))
S-Adenosylmethionine + PE(18:0/24:0) => S-Adenosylhomocysteine + PE-NMe(18:0/24:0)
PE-NMe(18:0/24:0) + S-Adenosylmethionine => PE-NMe2(18:0/24:0) + S-Adenosylhomocysteine
S-Adenosylmethionine + PE-NMe2(18:0/24:0) => S-Adenosylhomocysteine + PC(18:0/24:0)
S-Adenosylmethionine + PE(18:0/24:1(15Z)) => S-Adenosylhomocysteine + PE-NMe(18:0/24:1(15Z))
PE-NMe(18:0/24:1(15Z)) + S-Adenosylmethionine => PE-NMe2(18:0/24:1(15Z)) + S-Adenosylhomocysteine
S-Adenosylmethionine + PE-NMe2(18:0/24:1(15Z)) => S-Adenosylhomocysteine + PC(18:0/24:1(15Z))
S-Adenosylmethionine + PE(18:1(11Z)/18:1(11Z)) => S-Adenosylhomocysteine + PE-NMe(18:1(11Z)/18:1(11Z))
PE-NMe(18:1(11Z)/18:1(11Z)) + S-Adenosylmethionine => PE-NMe2(18:1(11Z)/18:1(11Z)) + S-Adenosylhomocysteine
S-Adenosylmethionine + PE-NMe2(18:1(11Z)/18:1(11Z)) => S-Adenosylhomocysteine + PC(18:1(11Z)/18:1(11Z))
S-Adenosylmethionine + PE(18:1(11Z)/18:1(9Z)) => S-Adenosylhomocysteine + PE-NMe(18:1(11Z)/18:1(9Z))
PE-NMe(18:1(11Z)/18:1(9Z)) + S-Adenosylmethionine => PE-NMe2(18:1(11Z)/18:1(9Z)) + S-Adenosylhomocysteine
S-Adenosylmethionine + PE-NMe2(18:1(11Z)/18:1(9Z)) => S-Adenosylhomocysteine + PC(18:1(11Z)/18:1(9Z))
S-Adenosylmethionine + PE(18:1(11Z)/18:2(9Z,12Z)) => S-Adenosylhomocysteine + PE-NMe(18:1(11Z)/18:2(9Z,12Z))
PE-NMe(18:1(11Z)/18:2(9Z,12Z)) + S-Adenosylmethionine => PE-NMe2(18:1(11Z)/18:2(9Z,12Z)) + S-Adenosylhomocysteine
S-Adenosylmethionine + PE-NMe2(18:1(11Z)/18:2(9Z,12Z)) => S-Adenosylhomocysteine + PC(18:1(11Z)/18:2(9Z,12Z))
S-Adenosylmethionine + PE(18:1(11Z)/18:3(6Z,9Z,12Z)) => S-Adenosylhomocysteine + PE-NMe(18:1(11Z)/18:3(6Z,9Z,12Z))
PE-NMe(18:1(11Z)/18:3(6Z,9Z,12Z)) + S-Adenosylmethionine => PE-NMe2(18:1(11Z)/18:3(6Z,9Z,12Z)) + S-Adenosylhomocysteine
S-Adenosylmethionine + PE-NMe2(18:1(11Z)/18:3(6Z,9Z,12Z)) => S-Adenosylhomocysteine + PC(18:1(11Z)/18:3(6Z,9Z,12Z))
S-Adenosylmethionine + PE(18:1(11Z)/18:3(9Z,12Z,15Z)) => S-Adenosylhomocysteine + PE-NMe(18:1(11Z)/18:3(9Z,12Z,15Z))
PE-NMe(18:1(11Z)/18:3(9Z,12Z,15Z)) + S-Adenosylmethionine => PE-NMe2(18:1(11Z)/18:3(9Z,12Z,15Z)) + S-Adenosylhomocysteine
S-Adenosylmethionine + PE-NMe2(18:1(11Z)/18:3(9Z,12Z,15Z)) => S-Adenosylhomocysteine + PC(18:1(11Z)/18:3(9Z,12Z,15Z))
S-Adenosylmethionine + PE(18:1(11Z)/18:4(6Z,9Z,12Z,15Z)) => S-Adenosylhomocysteine + PE-NMe(18:1(11Z)/18:4(6Z,9Z,12Z,15Z))
PE-NMe(18:1(11Z)/18:4(6Z,9Z,12Z,15Z)) + S-Adenosylmethionine => PE-NMe2(18:1(11Z)/18:4(6Z,9Z,12Z,15Z)) + S-Adenosylhomocysteine
S-Adenosylmethionine + PE-NMe2(18:1(11Z)/18:4(6Z,9Z,12Z,15Z)) => S-Adenosylhomocysteine + PC(18:1(11Z)/18:4(6Z,9Z,12Z,15Z))
S-Adenosylmethionine + PE(18:1(11Z)/20:0) => S-Adenosylhomocysteine + PE-NMe(18:1(11Z)/20:0)
PE-NMe(18:1(11Z)/20:0) + S-Adenosylmethionine => PE-NMe2(18:1(11Z)/20:0) + S-Adenosylhomocysteine
S-Adenosylmethionine + PE-NMe2(18:1(11Z)/20:0) => S-Adenosylhomocysteine + PC(18:1(11Z)/20:0)
S-Adenosylmethionine + PE(18:1(11Z)/20:1(11Z)) => S-Adenosylhomocysteine + PE-NMe(18:1(11Z)/20:1(11Z))
PE-NMe(18:1(11Z)/20:1(11Z)) + S-Adenosylmethionine => PE-NMe2(18:1(11Z)/20:1(11Z)) + S-Adenosylhomocysteine
S-Adenosylmethionine + PE-NMe2(18:1(11Z)/20:1(11Z)) => S-Adenosylhomocysteine + PC(18:1(11Z)/20:1(11Z))
S-Adenosylmethionine + PE(18:1(11Z)/20:2(11Z,14Z)) => S-Adenosylhomocysteine + PE-NMe(18:1(11Z)/20:2(11Z,14Z))
PE-NMe(18:1(11Z)/20:2(11Z,14Z)) + S-Adenosylmethionine => PE-NMe2(18:1(11Z)/20:2(11Z,14Z)) + S-Adenosylhomocysteine
S-Adenosylmethionine + PE-NMe2(18:1(11Z)/20:2(11Z,14Z)) => S-Adenosylhomocysteine + PC(18:1(11Z)/20:2(11Z,14Z))
S-Adenosylmethionine + PE(18:1(11Z)/20:3(5Z,8Z,11Z)) => S-Adenosylhomocysteine + PE-NMe(18:1(11Z)/20:3(5Z,8Z,11Z))
PE-NMe(18:1(11Z)/20:3(5Z,8Z,11Z)) + S-Adenosylmethionine => PE-NMe2(18:1(11Z)/20:3(5Z,8Z,11Z)) + S-Adenosylhomocysteine
S-Adenosylmethionine + PE-NMe2(18:1(11Z)/20:3(5Z,8Z,11Z)) => S-Adenosylhomocysteine + PC(18:1(11Z)/20:3(5Z,8Z,11Z))
S-Adenosylmethionine + PE(18:1(11Z)/20:3(8Z,11Z,14Z)) => S-Adenosylhomocysteine + PE-NMe(18:1(11Z)/20:3(8Z,11Z,14Z))
PE-NMe(18:1(11Z)/20:3(8Z,11Z,14Z)) + S-Adenosylmethionine => PE-NMe2(18:1(11Z)/20:3(8Z,11Z,14Z)) + S-Adenosylhomocysteine
S-Adenosylmethionine + PE-NMe2(18:1(11Z)/20:3(8Z,11Z,14Z)) => S-Adenosylhomocysteine + PC(18:1(11Z)/20:3(8Z,11Z,14Z))
S-Adenosylmethionine + PE(18:1(11Z)/20:4(5Z,8Z,11Z,14Z)) => S-Adenosylhomocysteine + PE-NMe(18:1(11Z)/20:4(5Z,8Z,11Z,14Z))
PE-NMe(18:1(11Z)/20:4(5Z,8Z,11Z,14Z)) + S-Adenosylmethionine => PE-NMe2(18:1(11Z)/20:4(5Z,8Z,11Z,14Z)) + S-Adenosylhomocysteine
S-Adenosylmethionine + PE-NMe2(18:1(11Z)/20:4(5Z,8Z,11Z,14Z)) => S-Adenosylhomocysteine + PC(18:1(11Z)/20:4(5Z,8Z,11Z,14Z))
S-Adenosylmethionine + PE(18:1(11Z)/20:4(8Z,11Z,14Z,17Z)) => S-Adenosylhomocysteine + PE-NMe(18:1(11Z)/20:4(8Z,11Z,14Z,17Z))
PE-NMe(18:1(11Z)/20:4(8Z,11Z,14Z,17Z)) + S-Adenosylmethionine => PE-NMe2(18:1(11Z)/20:4(8Z,11Z,14Z,17Z)) + S-Adenosylhomocysteine
S-Adenosylmethionine + PE-NMe2(18:1(11Z)/20:4(8Z,11Z,14Z,17Z)) => S-Adenosylhomocysteine + PC(18:1(11Z)/20:4(8Z,11Z,14Z,17Z))
S-Adenosylmethionine + PE(18:1(11Z)/20:5(5Z,8Z,11Z,14Z,17Z)) => S-Adenosylhomocysteine + PE-NMe(18:1(11Z)/20:5(5Z,8Z,11Z,14Z,17Z))
PE-NMe(18:1(11Z)/20:5(5Z,8Z,11Z,14Z,17Z)) + S-Adenosylmethionine => PE-NMe2(18:1(11Z)/20:5(5Z,8Z,11Z,14Z,17Z)) + S-Adenosylhomocysteine
S-Adenosylmethionine + PE-NMe2(18:1(11Z)/20:5(5Z,8Z,11Z,14Z,17Z)) => S-Adenosylhomocysteine + PC(18:1(11Z)/20:5(5Z,8Z,11Z,14Z,17Z))
S-Adenosylmethionine + PE(18:1(11Z)/22:0) => S-Adenosylhomocysteine + PE-NMe(18:1(11Z)/22:0)
PE-NMe(18:1(11Z)/22:0) + S-Adenosylmethionine => PE-NMe2(18:1(11Z)/22:0) + S-Adenosylhomocysteine
S-Adenosylmethionine + PE-NMe2(18:1(11Z)/22:0) => S-Adenosylhomocysteine + PC(18:1(11Z)/22:0)
S-Adenosylmethionine + PE(18:1(11Z)/22:1(13Z)) => S-Adenosylhomocysteine + PE-NMe(18:1(11Z)/22:1(13Z))
PE-NMe(18:1(11Z)/22:1(13Z)) + S-Adenosylmethionine => PE-NMe2(18:1(11Z)/22:1(13Z)) + S-Adenosylhomocysteine
S-Adenosylmethionine + PE-NMe2(18:1(11Z)/22:1(13Z)) => S-Adenosylhomocysteine + PC(18:1(11Z)/22:1(13Z))
S-Adenosylmethionine + PE(18:1(11Z)/22:2(13Z,16Z)) => S-Adenosylhomocysteine + PE-NMe(18:1(11Z)/22:2(13Z,16Z))
PE-NMe(18:1(11Z)/22:2(13Z,16Z)) + S-Adenosylmethionine => PE-NMe2(18:1(11Z)/22:2(13Z,16Z)) + S-Adenosylhomocysteine
S-Adenosylmethionine + PE-NMe2(18:1(11Z)/22:2(13Z,16Z)) => S-Adenosylhomocysteine + PC(18:1(11Z)/22:2(13Z,16Z))
S-Adenosylmethionine + PE(18:1(11Z)/22:4(7Z,10Z,13Z,16Z)) => S-Adenosylhomocysteine + PE-NMe(18:1(11Z)/22:4(7Z,10Z,13Z,16Z))
PE-NMe(18:1(11Z)/22:4(7Z,10Z,13Z,16Z)) + S-Adenosylmethionine => PE-NMe2(18:1(11Z)/22:4(7Z,10Z,13Z,16Z)) + S-Adenosylhomocysteine
S-Adenosylmethionine + PE-NMe2(18:1(11Z)/22:4(7Z,10Z,13Z,16Z)) => S-Adenosylhomocysteine + PC(18:1(11Z)/22:4(7Z,10Z,13Z,16Z))
S-Adenosylmethionine + PE(18:1(11Z)/22:5(4Z,7Z,10Z,13Z,16Z)) => S-Adenosylhomocysteine + PE-NMe(18:1(11Z)/22:5(4Z,7Z,10Z,13Z,16Z))
PE-NMe(18:1(11Z)/22:5(4Z,7Z,10Z,13Z,16Z)) + S-Adenosylmethionine => PE-NMe2(18:1(11Z)/22:5(4Z,7Z,10Z,13Z,16Z)) + S-Adenosylhomocysteine
S-Adenosylmethionine + PE-NMe2(18:1(11Z)/22:5(4Z,7Z,10Z,13Z,16Z)) => S-Adenosylhomocysteine + PC(18:1(11Z)/22:5(4Z,7Z,10Z,13Z,16Z))
S-Adenosylmethionine + PE(18:1(11Z)/22:5(7Z,10Z,13Z,16Z,19Z)) => S-Adenosylhomocysteine + PE-NMe(18:1(11Z)/22:5(7Z,10Z,13Z,16Z,19Z))
PE-NMe(18:1(11Z)/22:5(7Z,10Z,13Z,16Z,19Z)) + S-Adenosylmethionine => PE-NMe2(18:1(11Z)/22:5(7Z,10Z,13Z,16Z,19Z)) + S-Adenosylhomocysteine
S-Adenosylmethionine + PE-NMe2(18:1(11Z)/22:5(7Z,10Z,13Z,16Z,19Z)) => S-Adenosylhomocysteine + PC(18:1(11Z)/22:5(7Z,10Z,13Z,16Z,19Z))
S-Adenosylmethionine + PE(18:1(11Z)/22:6(4Z,7Z,10Z,13Z,16Z,19Z)) => S-Adenosylhomocysteine + PE-NMe(18:1(11Z)/22:6(4Z,7Z,10Z,13Z,16Z,19Z))
PE-NMe(18:1(11Z)/22:6(4Z,7Z,10Z,13Z,16Z,19Z)) + S-Adenosylmethionine => PE-NMe2(18:1(11Z)/22:6(4Z,7Z,10Z,13Z,16Z,19Z)) + S-Adenosylhomocysteine
S-Adenosylmethionine + PE-NMe2(18:1(11Z)/22:6(4Z,7Z,10Z,13Z,16Z,19Z)) => S-Adenosylhomocysteine + PC(18:1(11Z)/22:6(4Z,7Z,10Z,13Z,16Z,19Z))
S-Adenosylmethionine + PE(18:1(11Z)/24:0) => S-Adenosylhomocysteine + PE-NMe(18:1(11Z)/24:0)
PE-NMe(18:1(11Z)/24:0) + S-Adenosylmethionine => PE-NMe2(18:1(11Z)/24:0) + S-Adenosylhomocysteine
S-Adenosylmethionine + PE-NMe2(18:1(11Z)/24:0) => S-Adenosylhomocysteine + PC(18:1(11Z)/24:0)
S-Adenosylmethionine + PE(18:1(11Z)/24:1(15Z)) => S-Adenosylhomocysteine + PE-NMe(18:1(11Z)/24:1(15Z))
PE-NMe(18:1(11Z)/24:1(15Z)) + S-Adenosylmethionine => PE-NMe2(18:1(11Z)/24:1(15Z)) + S-Adenosylhomocysteine
S-Adenosylmethionine + PE-NMe2(18:1(11Z)/24:1(15Z)) => S-Adenosylhomocysteine + PC(18:1(11Z)/24:1(15Z))
S-Adenosylmethionine + PE(18:1(9Z)/18:1(9Z)) => S-Adenosylhomocysteine + PE-NMe(18:1(9Z)/18:1(9Z))
PE-NMe(18:1(9Z)/18:1(9Z)) + S-Adenosylmethionine => PE-NMe2(18:1(9Z)/18:1(9Z)) + S-Adenosylhomocysteine
S-Adenosylmethionine + PE-NMe2(18:1(9Z)/18:1(9Z)) => S-Adenosylhomocysteine + PC(18:1(9Z)/18:1(9Z))
S-Adenosylmethionine + PE(18:1(9Z)/18:2(9Z,12Z)) => S-Adenosylhomocysteine + PE-NMe(18:1(9Z)/18:2(9Z,12Z))
PE-NMe(18:1(9Z)/18:2(9Z,12Z)) + S-Adenosylmethionine => PE-NMe2(18:1(9Z)/18:2(9Z,12Z)) + S-Adenosylhomocysteine
S-Adenosylmethionine + PE-NMe2(18:1(9Z)/18:2(9Z,12Z)) => S-Adenosylhomocysteine + PC(18:1(9Z)/18:2(9Z,12Z))
S-Adenosylmethionine + PE(18:1(9Z)/18:3(6Z,9Z,12Z)) => S-Adenosylhomocysteine + PE-NMe(18:1(9Z)/18:3(6Z,9Z,12Z))
PE-NMe(18:1(9Z)/18:3(6Z,9Z,12Z)) + S-Adenosylmethionine => PE-NMe2(18:1(9Z)/18:3(6Z,9Z,12Z)) + S-Adenosylhomocysteine
S-Adenosylmethionine + PE-NMe2(18:1(9Z)/18:3(6Z,9Z,12Z)) => S-Adenosylhomocysteine + PC(18:1(9Z)/18:3(6Z,9Z,12Z))
S-Adenosylmethionine + PE(18:1(9Z)/18:3(9Z,12Z,15Z)) => S-Adenosylhomocysteine + PE-NMe(18:1(9Z)/18:3(9Z,12Z,15Z))
PE-NMe(18:1(9Z)/18:3(9Z,12Z,15Z)) + S-Adenosylmethionine => PE-NMe2(18:1(9Z)/18:3(9Z,12Z,15Z)) + S-Adenosylhomocysteine
S-Adenosylmethionine + PE-NMe2(18:1(9Z)/18:3(9Z,12Z,15Z)) => S-Adenosylhomocysteine + PC(18:1(9Z)/18:3(9Z,12Z,15Z))
S-Adenosylmethionine + PE(18:1(9Z)/18:4(6Z,9Z,12Z,15Z)) => S-Adenosylhomocysteine + PE-NMe(18:1(9Z)/18:4(6Z,9Z,12Z,15Z))
PE-NMe(18:1(9Z)/18:4(6Z,9Z,12Z,15Z)) + S-Adenosylmethionine => PE-NMe2(18:1(9Z)/18:4(6Z,9Z,12Z,15Z)) + S-Adenosylhomocysteine
S-Adenosylmethionine + PE-NMe2(18:1(9Z)/18:4(6Z,9Z,12Z,15Z)) => S-Adenosylhomocysteine + PC(18:1(9Z)/18:4(6Z,9Z,12Z,15Z))
S-Adenosylmethionine + PE(18:1(9Z)/20:0) => S-Adenosylhomocysteine + PE-NMe(18:1(9Z)/20:0)
PE-NMe(18:1(9Z)/20:0) + S-Adenosylmethionine => PE-NMe2(18:1(9Z)/20:0) + S-Adenosylhomocysteine
S-Adenosylmethionine + PE-NMe2(18:1(9Z)/20:0) => S-Adenosylhomocysteine + PC(18:1(9Z)/20:0)
S-Adenosylmethionine + PE(18:1(9Z)/20:1(11Z)) => S-Adenosylhomocysteine + PE-NMe(18:1(9Z)/20:1(11Z))
PE-NMe(18:1(9Z)/20:1(11Z)) + S-Adenosylmethionine => PE-NMe2(18:1(9Z)/20:1(11Z)) + S-Adenosylhomocysteine
S-Adenosylmethionine + PE-NMe2(18:1(9Z)/20:1(11Z)) => S-Adenosylhomocysteine + PC(18:1(9Z)/20:1(11Z))
S-Adenosylmethionine + PE(18:1(9Z)/20:2(11Z,14Z)) => S-Adenosylhomocysteine + PE-NMe(18:1(9Z)/20:2(11Z,14Z))
PE-NMe(18:1(9Z)/20:2(11Z,14Z)) + S-Adenosylmethionine => PE-NMe2(18:1(9Z)/20:2(11Z,14Z)) + S-Adenosylhomocysteine
S-Adenosylmethionine + PE-NMe2(18:1(9Z)/20:2(11Z,14Z)) => S-Adenosylhomocysteine + PC(18:1(9Z)/20:2(11Z,14Z))
S-Adenosylmethionine + PE(18:1(9Z)/20:3(5Z,8Z,11Z)) => S-Adenosylhomocysteine + PE-NMe(18:1(9Z)/20:3(5Z,8Z,11Z))
PE-NMe(18:1(9Z)/20:3(5Z,8Z,11Z)) + S-Adenosylmethionine => PE-NMe2(18:1(9Z)/20:3(5Z,8Z,11Z)) + S-Adenosylhomocysteine
S-Adenosylmethionine + PE-NMe2(18:1(9Z)/20:3(5Z,8Z,11Z)) => S-Adenosylhomocysteine + PC(18:1(9Z)/20:3(5Z,8Z,11Z))
S-Adenosylmethionine + PE(18:1(9Z)/20:3(8Z,11Z,14Z)) => S-Adenosylhomocysteine + PE-NMe(18:1(9Z)/20:3(8Z,11Z,14Z))
PE-NMe(18:1(9Z)/20:3(8Z,11Z,14Z)) + S-Adenosylmethionine => PE-NMe2(18:1(9Z)/20:3(8Z,11Z,14Z)) + S-Adenosylhomocysteine
S-Adenosylmethionine + PE-NMe2(18:1(9Z)/20:3(8Z,11Z,14Z)) => S-Adenosylhomocysteine + PC(18:1(9Z)/20:3(8Z,11Z,14Z))
S-Adenosylmethionine + PE(18:1(9Z)/20:4(5Z,8Z,11Z,14Z)) => S-Adenosylhomocysteine + PE-NMe(18:1(9Z)/20:4(5Z,8Z,11Z,14Z))
PE-NMe(18:1(9Z)/20:4(5Z,8Z,11Z,14Z)) + S-Adenosylmethionine => PE-NMe2(18:1(9Z)/20:4(5Z,8Z,11Z,14Z)) + S-Adenosylhomocysteine
S-Adenosylmethionine + PE-NMe2(18:1(9Z)/20:4(5Z,8Z,11Z,14Z)) => S-Adenosylhomocysteine + PC(18:1(9Z)/20:4(5Z,8Z,11Z,14Z))
S-Adenosylmethionine + PE(18:1(9Z)/20:4(8Z,11Z,14Z,17Z)) => S-Adenosylhomocysteine + PE-NMe(18:1(9Z)/20:4(8Z,11Z,14Z,17Z))
PE-NMe(18:1(9Z)/20:4(8Z,11Z,14Z,17Z)) + S-Adenosylmethionine => PE-NMe2(18:1(9Z)/20:4(8Z,11Z,14Z,17Z)) + S-Adenosylhomocysteine
S-Adenosylmethionine + PE-NMe2(18:1(9Z)/20:4(8Z,11Z,14Z,17Z)) => S-Adenosylhomocysteine + PC(18:1(9Z)/20:4(8Z,11Z,14Z,17Z))
S-Adenosylmethionine + PE(18:1(9Z)/20:5(5Z,8Z,11Z,14Z,17Z)) => S-Adenosylhomocysteine + PE-NMe(18:1(9Z)/20:5(5Z,8Z,11Z,14Z,17Z))
PE-NMe(18:1(9Z)/20:5(5Z,8Z,11Z,14Z,17Z)) + S-Adenosylmethionine => PE-NMe2(18:1(9Z)/20:5(5Z,8Z,11Z,14Z,17Z)) + S-Adenosylhomocysteine
S-Adenosylmethionine + PE-NMe2(18:1(9Z)/20:5(5Z,8Z,11Z,14Z,17Z)) => S-Adenosylhomocysteine + PC(18:1(9Z)/20:5(5Z,8Z,11Z,14Z,17Z))
S-Adenosylmethionine + PE(18:1(9Z)/22:0) => S-Adenosylhomocysteine + PE-NMe(18:1(9Z)/22:0)
PE-NMe(18:1(9Z)/22:0) + S-Adenosylmethionine => PE-NMe2(18:1(9Z)/22:0) + S-Adenosylhomocysteine
S-Adenosylmethionine + PE-NMe2(18:1(9Z)/22:0) => S-Adenosylhomocysteine + PC(18:1(9Z)/22:0)
S-Adenosylmethionine + PE(18:1(9Z)/22:1(13Z)) => S-Adenosylhomocysteine + PE-NMe(18:1(9Z)/22:1(13Z))
PE-NMe(18:1(9Z)/22:1(13Z)) + S-Adenosylmethionine => PE-NMe2(18:1(9Z)/22:1(13Z)) + S-Adenosylhomocysteine
S-Adenosylmethionine + PE-NMe2(18:1(9Z)/22:1(13Z)) => S-Adenosylhomocysteine + PC(18:1(9Z)/22:1(13Z))
S-Adenosylmethionine + PE(18:1(9Z)/22:2(13Z,16Z)) => S-Adenosylhomocysteine + PE-NMe(18:1(9Z)/22:2(13Z,16Z))
PE-NMe(18:1(9Z)/22:2(13Z,16Z)) + S-Adenosylmethionine => PE-NMe2(18:1(9Z)/22:2(13Z,16Z)) + S-Adenosylhomocysteine
S-Adenosylmethionine + PE-NMe2(18:1(9Z)/22:2(13Z,16Z)) => S-Adenosylhomocysteine + PC(18:1(9Z)/22:2(13Z,16Z))
S-Adenosylmethionine + PE(18:1(9Z)/22:4(7Z,10Z,13Z,16Z)) => S-Adenosylhomocysteine + PE-NMe(18:1(9Z)/22:4(7Z,10Z,13Z,16Z))
PE-NMe(18:1(9Z)/22:4(7Z,10Z,13Z,16Z)) + S-Adenosylmethionine => PE-NMe2(18:1(9Z)/22:4(7Z,10Z,13Z,16Z)) + S-Adenosylhomocysteine
S-Adenosylmethionine + PE-NMe2(18:1(9Z)/22:4(7Z,10Z,13Z,16Z)) => S-Adenosylhomocysteine + PC(18:1(9Z)/22:4(7Z,10Z,13Z,16Z))
S-Adenosylmethionine + PE(18:1(9Z)/22:5(4Z,7Z,10Z,13Z,16Z)) => S-Adenosylhomocysteine + PE-NMe(18:1(9Z)/22:5(4Z,7Z,10Z,13Z,16Z))
PE-NMe(18:1(9Z)/22:5(4Z,7Z,10Z,13Z,16Z)) + S-Adenosylmethionine => PE-NMe2(18:1(9Z)/22:5(4Z,7Z,10Z,13Z,16Z)) + S-Adenosylhomocysteine
S-Adenosylmethionine + PE-NMe2(18:1(9Z)/22:5(4Z,7Z,10Z,13Z,16Z)) => S-Adenosylhomocysteine + PC(18:1(9Z)/22:5(4Z,7Z,10Z,13Z,16Z))
S-Adenosylmethionine + PE(18:1(9Z)/22:5(7Z,10Z,13Z,16Z,19Z)) => S-Adenosylhomocysteine + PE-NMe(18:1(9Z)/22:5(7Z,10Z,13Z,16Z,19Z))
PE-NMe(18:1(9Z)/22:5(7Z,10Z,13Z,16Z,19Z)) + S-Adenosylmethionine => PE-NMe2(18:1(9Z)/22:5(7Z,10Z,13Z,16Z,19Z)) + S-Adenosylhomocysteine
S-Adenosylmethionine + PE-NMe2(18:1(9Z)/22:5(7Z,10Z,13Z,16Z,19Z)) => S-Adenosylhomocysteine + PC(18:1(9Z)/22:5(7Z,10Z,13Z,16Z,19Z))
S-Adenosylmethionine + PE(18:1(9Z)/22:6(4Z,7Z,10Z,13Z,16Z,19Z)) => S-Adenosylhomocysteine + PE-NMe(18:1(9Z)/22:6(4Z,7Z,10Z,13Z,16Z,19Z))
PE-NMe(18:1(9Z)/22:6(4Z,7Z,10Z,13Z,16Z,19Z)) + S-Adenosylmethionine => PE-NMe2(18:1(9Z)/22:6(4Z,7Z,10Z,13Z,16Z,19Z)) + S-Adenosylhomocysteine
S-Adenosylmethionine + PE-NMe2(18:1(9Z)/22:6(4Z,7Z,10Z,13Z,16Z,19Z)) => S-Adenosylhomocysteine + PC(18:1(9Z)/22:6(4Z,7Z,10Z,13Z,16Z,19Z))
S-Adenosylmethionine + PE(18:1(9Z)/24:0) => S-Adenosylhomocysteine + PE-NMe(18:1(9Z)/24:0)
PE-NMe(18:1(9Z)/24:0) + S-Adenosylmethionine => PE-NMe2(18:1(9Z)/24:0) + S-Adenosylhomocysteine
S-Adenosylmethionine + PE-NMe2(18:1(9Z)/24:0) => S-Adenosylhomocysteine + PC(18:1(9Z)/24:0)
S-Adenosylmethionine + PE(18:1(9Z)/24:1(15Z)) => S-Adenosylhomocysteine + PE-NMe(18:1(9Z)/24:1(15Z))
PE-NMe(18:1(9Z)/24:1(15Z)) + S-Adenosylmethionine => PE-NMe2(18:1(9Z)/24:1(15Z)) + S-Adenosylhomocysteine
S-Adenosylmethionine + PE-NMe2(18:1(9Z)/24:1(15Z)) => S-Adenosylhomocysteine + PC(18:1(9Z)/24:1(15Z))
S-Adenosylmethionine + PE(18:2(9Z,12Z)/18:2(9Z,12Z)) => S-Adenosylhomocysteine + PE-NMe(18:2(9Z,12Z)/18:2(9Z,12Z))
PE-NMe(18:2(9Z,12Z)/18:2(9Z,12Z)) + S-Adenosylmethionine => PE-NMe2(18:2(9Z,12Z)/18:2(9Z,12Z)) + S-Adenosylhomocysteine
S-Adenosylmethionine + PE-NMe2(18:2(9Z,12Z)/18:2(9Z,12Z)) => S-Adenosylhomocysteine + PC(18:2(9Z,12Z)/18:2(9Z,12Z))
S-Adenosylmethionine + PE(18:2(9Z,12Z)/18:3(6Z,9Z,12Z)) => S-Adenosylhomocysteine + PE-NMe(18:2(9Z,12Z)/18:3(6Z,9Z,12Z))
PE-NMe(18:2(9Z,12Z)/18:3(6Z,9Z,12Z)) + S-Adenosylmethionine => PE-NMe2(18:2(9Z,12Z)/18:3(6Z,9Z,12Z)) + S-Adenosylhomocysteine